# Metabolic pathways - Abyssicoccus albus (part 5 of 5)
KEGG pathway sbac01100
Organism: Abyssicoccus albus (Prokaryotes > Bacteria > Bacilli > Abyssicoccus)
Derived from the reference map by orthology, which does not show that the pathway is active here.

## Further reactions
Tetrahydrobiopterin <=> 7,8-Dihydrobiopterin. Tetrahydrobiopterin + NADP+ <=> 7,8-Dihydrobiopterin + NADPH + H+ (R11765, EC 1.5.1.3). Catalysed by dihydrofolate reductase: BVH56_04325.
Reduced FMN <=> FMN. Reduced FMN + NADP+ <=> FMN + NADPH + H+ (R05706, EC 1.5.1.38). Catalysed by FMN reductase (NADPH): BVH56_02365.
Molybdoenzyme molybdenum cofactor <=> Guanylyl molybdenum cofactor. Molybdoenzyme molybdenum cofactor + GTP <=> Guanylyl molybdenum cofactor + Diphosphate (R11581, EC 2.7.7.77). Catalysed by molybdenum cofactor guanylyltransferase: BVH56_08065.
5-Oxoproline <=> L-Glutamate. ATP + 5-Oxoproline + 2 H2O <=> ADP + Orthophosphate + L-Glutamate (R00251, EC 3.5.2.9). Catalysed by 5-oxoprolinase (ATP-hydrolysing) subunit A: BVH56_01555.
Propanoate <=> Propanoyl-CoA. ATP + Propanoate + CoA <=> AMP + Diphosphate + Propanoyl-CoA (R00925, EC 6.2.1.1). Catalysed by acetyl-CoA synthetase: BVH56_03035.
Propanoate <=> Propanoyl phosphate. ATP + Propanoate <=> ADP + Propanoyl phosphate (R01353, EC 2.7.2.1). Catalysed by acetate kinase: BVH56_05925.
D-Tagatose 6-phosphate <=> D-Tagatose 1,6-bisphosphate. D-Tagatose 6-phosphate + ATP <=> D-Tagatose 1,6-bisphosphate + ADP (R03236, EC 2.7.1.11). Catalysed by 6-phosphofructokinase 1: BVH56_05870.
D-Tagatose 6-phosphate <=> D-Tagatose 1,6-bisphosphate. CTP + D-Tagatose 6-phosphate <=> CDP + D-Tagatose 1,6-bisphosphate (R03237, EC 2.7.1.11). Catalysed by 6-phosphofructokinase 1: BVH56_05870.
D-Tagatose 6-phosphate <=> D-Tagatose 1,6-bisphosphate. UTP + D-Tagatose 6-phosphate <=> UDP + D-Tagatose 1,6-bisphosphate (R03238, EC 2.7.1.11). Catalysed by 6-phosphofructokinase 1: BVH56_05870.
D-Tagatose 6-phosphate <=> D-Tagatose 1,6-bisphosphate. ITP + D-Tagatose 6-phosphate <=> IDP + D-Tagatose 1,6-bisphosphate (R03239, EC 2.7.1.11). Catalysed by 6-phosphofructokinase 1: BVH56_05870.
myo-Inositol 4-phosphate <=> myo-Inositol. myo-Inositol 4-phosphate + H2O <=> myo-Inositol + Orthophosphate (R01186, EC 3.1.3.25). Catalysed by myo-inositol-1(or 4)-monophosphatase: BVH56_02950.
4-Aminobutyraldehyde <=> 4-Aminobutanoate. 4-Aminobutyraldehyde + NADP+ + H2O <=> 4-Aminobutanoate + NADPH + H+ (R01986, EC 1.2.1.3). Catalysed by aldehyde dehydrogenase (NAD+): BVH56_00400, BVH56_01200, BVH56_03055.
4-Aminobutyraldehyde <=> 4-Aminobutanoate. 4-Aminobutyraldehyde + NAD+ + H2O <=> 4-Aminobutanoate + NADH + H+ (R02549, EC 1.2.1.3). Catalysed by aldehyde dehydrogenase (NAD+): BVH56_00400, BVH56_01200, BVH56_03055.
L-Glutamate 5-semialdehyde <=> L-Glutamate. L-Glutamate 5-semialdehyde + NAD+ + H2O <=> L-Glutamate + NADH + H+ (R00245, EC 1.2.1.88). Catalysed by 1-pyrroline-5-carboxylate dehydrogenase: BVH56_00245, BVH56_06585.
3'-Phosphoadenylyl sulfate <=> Adenylyl sulfate. 3'-Phosphoadenylyl sulfate + H2O <=> Adenylyl sulfate + Orthophosphate (R00508, EC 3.1.3.7). Catalysed by bifunctional oligoribonuclease and PAP phosphatase NrnA: BVH56_05895.
Raffinose <=> Melibiose. Raffinose + H2O <=> Melibiose + D-Fructose (R02410, EC 3.2.1.26). Catalysed by beta-fructofuranosidase: BVH56_06950.
Stachyose <=> D-Gal alpha 1->6D-Gal alpha 1->6D-Glucose. Stachyose + H2O <=> D-Gal alpha 1->6D-Gal alpha 1->6D-Glucose + D-Fructose (R03635, EC 3.2.1.26). Catalysed by beta-fructofuranosidase: BVH56_06950.
sn-Glycerol 3-phosphate <=> Glycerone phosphate. sn-Glycerol 3-phosphate + NAD+ <=> Glycerone phosphate + NADH + H+ (R00842, EC 1.1.1.94). Catalysed by glycerol-3-phosphate dehydrogenase (NAD(P)+): BVH56_04040.
sn-Glycerol 3-phosphate <=> Glycerone phosphate. sn-Glycerol 3-phosphate + NADP+ <=> Glycerone phosphate + NADPH + H+ (R00844, EC 1.1.1.94). Catalysed by glycerol-3-phosphate dehydrogenase (NAD(P)+): BVH56_04040.
sn-Glycerol 3-phosphate <=> Glycerol. ATP + Glycerol <=> ADP + sn-Glycerol 3-phosphate (R00847, EC 2.7.1.30). Catalysed by glycerol kinase: BVH56_04740.
sn-Glycerol 3-phosphate <=> Glycerone phosphate. sn-Glycerol 3-phosphate + FAD <=> Glycerone phosphate + FADH2 (R00848, EC 1.1.5.3). Catalysed by glycerol-3-phosphate dehydrogenase: BVH56_04735.
sn-Glycerol 3-phosphate <=> 1-Acyl-sn-glycerol 3-phosphate. Acyl phosphate + sn-Glycerol 3-phosphate <=> 1-Acyl-sn-glycerol 3-phosphate + Orthophosphate (R12241, EC 2.3.1.275). Catalysed by acyl phosphate:glycerol-3-phosphate acyltransferase: BVH56_04540.
1,2-Diacyl-sn-glycerol <=> Phosphatidate. ATP + 1,2-Diacyl-sn-glycerol <=> ADP + Phosphatidate (R02240, EC 2.7.1.107). Catalysed by diacylglycerol kinase (ATP): BVH56_02065.
1,2-Diacyl-sn-glycerol <=> 3-D-Glucosyl-1,2-diacylglycerol. UDP-glucose + 1,2-Diacyl-sn-glycerol <=> UDP + 3-D-Glucosyl-1,2-diacylglycerol (R02689, EC 2.4.1.315). Catalysed by processive 1,2-diacylglycerol beta-glucosyltransferase: BVH56_06330.
3-D-Glucosyl-1,2-diacylglycerol <=> Diglucosyldiacylglycerol. 3-D-Glucosyl-1,2-diacylglycerol + UDP-glucose <=> Diglucosyldiacylglycerol + UDP (R04377, EC 2.4.1.315). Catalysed by processive 1,2-diacylglycerol beta-glucosyltransferase: BVH56_06330.
Diglucosyldiacylglycerol <=> Glycerophosphoglycoglycerolipid. Phosphatidylglycerol + Diglucosyldiacylglycerol <=> 1,2-Diacyl-sn-glycerol + Glycerophosphoglycoglycerolipid (R05081, EC 2.7.8.20). Catalysed by lipoteichoic acid synthase: BVH56_07305.
alpha-Kojibiosyldiacylglycerol <=> Glycerophosphoglycoglycerolipid. Phosphatidylglycerol + alpha-Kojibiosyldiacylglycerol <=> 1,2-Diacyl-sn-glycerol + Glycerophosphoglycoglycerolipid (R10849, EC 2.7.8.20). Catalysed by lipoteichoic acid synthase: BVH56_07305.
N-Acetyl-D-glucosamine 6-phosphate <=> D-Glucosamine 6-phosphate. N-Acetyl-D-glucosamine 6-phosphate + H2O <=> D-Glucosamine 6-phosphate + Acetate (R02059, EC 3.5.1.25). Catalysed by N-acetylglucosamine-6-phosphate deacetylase: BVH56_01850.
CDP-diacylglycerol <=> Phosphatidylglycerophosphate. CDP-diacylglycerol + sn-Glycerol 3-phosphate <=> CMP + Phosphatidylglycerophosphate (R01801, EC 2.7.8.5). Catalysed by CDP-diacylglycerol---glycerol-3-phosphate 3-phosphatidyltransferase: BVH56_04825.
Phosphatidylglycerophosphate <=> Phosphatidylglycerol. Phosphatidylglycerophosphate + H2O <=> Phosphatidylglycerol + Orthophosphate (R02029, EC 3.1.3.27). Catalysed by phosphatidylglycerophosphatase: BVH56_03385.
Cardiolipin <=> Phosphatidylglycerol. 2 Phosphatidylglycerol <=> Cardiolipin + Glycerol (R07390, EC 2.7.8.-). Catalysed by cardiolipin synthase A/B: BVH56_01530.
D-Glucose 6-phosphate <=> D-Glucose. ATP + D-Glucose <=> ADP + D-Glucose 6-phosphate (R00299, EC 2.7.1.2). Catalysed by glucokinase: BVH56_03715.
D-Glucose 6-phosphate <=> D-Fructose 6-phosphate (R00771, EC 5.3.1.9). Catalysed by glucose-6-phosphate isomerase: BVH56_06570.
Glutathione disulfide <=> Glutathione. Hydrogen peroxide + 2 Glutathione <=> Glutathione disulfide + 2 H2O (R00274, EC 1.11.1.9). Catalysed by glutathione peroxidase: BVH56_00465.
Nitroalkane <=> Nitrite. Ethylnitronate + Oxygen + Reduced FMN <=> Acetaldehyde + Nitrite + FMN + H2O (R00025, EC 1.13.12.16). Catalysed by nitronate monooxygenase: BVH56_01860.
L-Asparagine <=> L-Aspartate. L-Asparagine + H2O <=> L-Aspartate + Ammonia (R00485, EC 3.5.1.1). Catalysed by L-asparaginase: BVH56_04015.
ITP <=> IMP. ITP + H2O <=> IMP + Diphosphate (R00720, EC 3.6.1.66). Catalysed by XTP/dITP diphosphohydrolase: BVH56_05695.
ITP <=> IDP. ATP + IDP <=> ADP + ITP (R00722, EC 2.7.4.6). Catalysed by nucleoside-diphosphate kinase: BVH56_04075.
ADP-ribose <=> D-Ribose 5-phosphate. ADP-ribose + H2O <=> AMP + D-Ribose 5-phosphate (R01054, EC 3.6.1.13, 3.6.1.-). Catalysed by ADP-ribose diphosphatase: BVH56_03935.
Acyl-[acyl-carrier protein] <=> trans-2,3-Dehydroacyl-[acyl-carrier protein]. Acyl-[acyl-carrier protein] + NADP+ <=> trans-2,3-Dehydroacyl-[acyl-carrier protein] + NADPH + H+ (R01404, EC 1.3.1.10). Catalysed by enoyl-[acyl-carrier protein] reductase I: BVH56_06370.
Deoxycytidine <=> dCMP. ATP + Deoxycytidine <=> ADP + dCMP (R01666, EC 2.7.1.74). Catalysed by deoxyadenosine/deoxycytidine kinase: BVH56_07840.
Butanoylphosphate <=> Butanoic acid. ATP + Butanoic acid <=> ADP + Butanoylphosphate (R01688, EC 2.7.2.7). Catalysed by butyrate kinase: BVH56_03885.
Pyridoxal <=> Pyridoxamine. Pyridoxamine + H2O + Oxygen <=> Pyridoxal + Ammonia + Hydrogen peroxide (R01710, EC 1.4.3.5). Catalysed by pyridoxamine 5'-phosphate oxidase: BVH56_00240.
Pyridoxal <=> Pyridoxine. Pyridoxine + Oxygen <=> Pyridoxal + Hydrogen peroxide (R01711, EC 1.4.3.5). Catalysed by pyridoxamine 5'-phosphate oxidase: BVH56_00240.
(R)-S-Lactoylglutathione <=> (R)-Lactate. (R)-S-Lactoylglutathione + H2O <=> Glutathione + (R)-Lactate (R01736, EC 3.1.2.6). Catalysed by hydroxyacylglutathione hydrolase: BVH56_03730.
Imidazole-4-acetaldehyde <=> Imidazole-4-acetate. Imidazole-4-acetaldehyde + NAD+ + H2O <=> Imidazole-4-acetate + NADH + H+ (R04065, EC 1.2.1.3). Catalysed by aldehyde dehydrogenase (NAD+): BVH56_00400, BVH56_01200, BVH56_03055.
Nicotinamide-beta-riboside <=> Nicotinamide. Nicotinamide-beta-riboside + Orthophosphate <=> Nicotinamide + alpha-D-Ribose 1-phosphate (R02294, EC 2.4.2.1). Catalysed by purine-nucleoside phosphorylase: BVH56_04355.
Nicotinamide D-ribonucleotide <=> NAD+. ATP + Nicotinamide D-ribonucleotide <=> Diphosphate + NAD+ (R00137, EC 2.7.7.1, 2.7.7.18). Catalysed by nicotinate-nucleotide adenylyltransferase: BVH56_03405; HTH-type transcriptional regulator, transcriptional repressor of NAD biosynthesis genes: BVH56_01195.
Nicotinamide-beta-riboside <=> Nicotinamide D-ribonucleotide. ATP + Nicotinamide-beta-riboside <=> ADP + Nicotinamide D-ribonucleotide (R02324, EC 2.7.1.22). Catalysed by HTH-type transcriptional regulator, transcriptional repressor of NAD biosynthesis genes: BVH56_01195.
Deoxycytidine <=> Deoxyuridine. Deoxycytidine + H2O <=> Deoxyuridine + Ammonia (R02485, EC 3.5.4.5). Catalysed by cytidine deaminase: BVH56_03540.
Deoxyuridine <=> dUMP. ATP + Deoxyuridine <=> ADP + dUMP (R02099, EC 2.7.1.21). Catalysed by thymidine kinase: BVH56_01350.
Deoxyuridine <=> Uracil. Deoxyuridine + Orthophosphate <=> Uracil + 2-Deoxy-D-ribose 1-phosphate (R02484, EC 2.4.2.2, 2.4.2.1). Catalysed by pyrimidine-nucleoside phosphorylase: deoA; purine-nucleoside phosphorylase: BVH56_04355.
beta-D-Fructose 6-phosphate <=> alpha-D-Glucose 6-phosphate. alpha-D-Glucose 6-phosphate <=> beta-D-Fructose 6-phosphate (R02740, EC 5.3.1.9). Catalysed by glucose-6-phosphate isomerase: BVH56_06570.
2-Deoxy-D-ribose 1-phosphate <=> 2-Deoxy-D-ribose 5-phosphate (R02749, EC 5.4.2.7). Catalysed by phosphopentomutase: BVH56_00740.
2-Deoxy-D-ribose 5-phosphate <=> D-Glyceraldehyde 3-phosphate. 2-Deoxy-D-ribose 5-phosphate <=> D-Glyceraldehyde 3-phosphate + Acetaldehyde (R01066, EC 4.1.2.4). Catalysed by deoxyribose-phosphate aldolase: BVH56_00725.
3-Oxoacyl-[acyl-carrier protein] <=> (3R)-3-Hydroxyacyl-[acyl-carrier protein]. (3R)-3-Hydroxyacyl-[acyl-carrier protein] + NADP+ <=> 3-Oxoacyl-[acyl-carrier protein] + NADPH + H+ (R02767, EC 1.1.1.100). Catalysed by 3-oxoacyl-[acyl-carrier protein] reductase: BVH56_00940, BVH56_04840, BVH56_05080.
(3R)-3-Hydroxyacyl-[acyl-carrier protein] <=> trans-2,3-Dehydroacyl-[acyl-carrier protein]. (3R)-3-Hydroxyacyl-[acyl-carrier protein] <=> trans-2,3-Dehydroacyl-[acyl-carrier protein] + H2O (R10208, EC 4.2.1.59). Catalysed by 3-hydroxyacyl-[acyl-carrier-protein] dehydratase: BVH56_01460.
UDP-N-acetylmuramoyl-L-alanine <=> UDP-N-acetylmuramoyl-L-alanyl-D-glutamate. ATP + UDP-N-acetylmuramoyl-L-alanine + D-Glutamate <=> ADP + Orthophosphate + UDP-N-acetylmuramoyl-L-alanyl-D-glutamate (R02783, EC 6.3.2.9). Catalysed by UDP-N-acetylmuramoylalanine--D-glutamate ligase: BVH56_05315.
UDP-N-acetylmuramoyl-L-alanyl-D-glutamate <=> UDP-N-acetylmuramoyl-L-alanyl-gamma-D-glutamyl-L-lysine. ATP + UDP-N-acetylmuramoyl-L-alanyl-D-glutamate + L-Lysine <=> ADP + Orthophosphate + UDP-N-acetylmuramoyl-L-alanyl-gamma-D-glutamyl-L-lysine (R02786, EC 6.3.2.7). Catalysed by UDP-N-acetylmuramoyl-L-alanyl-D-glutamate-L-lysine ligase: BVH56_06325.
UDP-N-acetylmuramoyl-L-alanyl-gamma-D-glutamyl-L-lysine <=> UDPMurNAc(oyl-L-Ala-D-gamma-Glu-L-Lys-D-Ala-D-Ala). ATP + UDP-N-acetylmuramoyl-L-alanyl-gamma-D-glutamyl-L-lysine + D-Alanyl-D-alanine <=> ADP + Orthophosphate + UDPMurNAc(oyl-L-Ala-D-gamma-Glu-L-Lys-D-Ala-D-Ala) (R04573, EC 6.3.2.10). Catalysed by UDP-N-acetylmuramoyl-tripeptide--D-alanyl-D-alanine ligase: BVH56_01575.
UDPMurNAc(oyl-L-Ala-D-gamma-Glu-L-Lys-D-Ala-D-Ala) <=> MurAc(oyl-L-Ala-D-gamma-Glu-L-Lys-D-Ala-D-Ala)-diphospho-undecaprenol. UDPMurNAc(oyl-L-Ala-D-gamma-Glu-L-Lys-D-Ala-D-Ala) + di-trans,poly-cis-Undecaprenyl phosphate <=> UMP + MurAc(oyl-L-Ala-D-gamma-Glu-L-Lys-D-Ala-D-Ala)-diphospho-undecaprenol (R05629, EC 2.7.8.13). Catalysed by phospho-N-acetylmuramoyl-pentapeptide-transferase: BVH56_05320.
MurAc(oyl-L-Ala-D-gamma-Glu-L-Lys-D-Ala-D-Ala)-diphospho-undecaprenol <=> Undecaprenyl-diphospho-N-acetylmuramoyl-(N-acetylglucosamine)-L-alanyl-gamma-D-glutamyl-L-lysyl-D-alanyl-D-alanine. MurAc(oyl-L-Ala-D-gamma-Glu-L-Lys-D-Ala-D-Ala)-diphospho-undecaprenol + UDP-N-acetyl-alpha-D-glucosamine <=> Undecaprenyl-diphospho-N-acetylmuramoyl-(N-acetylglucosamine)-L-alanyl-gamma-D-glutamyl-L-lysyl-D-alanyl-D-alanine + UDP (R05662, EC 2.4.1.227). Catalysed by UDP-N-acetylglucosamine--N-acetylmuramyl-(pentapeptide) pyrophosphoryl-undecaprenol N-acetylglucosamine transferase: BVH56_04365.
Undecaprenyl-diphospho-N-acetylmuramoyl-(N-acetylglucosamine)-L-alanyl-D-isoglutaminyl-L-lysyl-D-alanyl-D-alanine <=> Undecaprenyl-diphospho-N-acetylmuramoyl-(N-acetylglucosamine)-L-alanyl-D-isoglutaminyl-L-lysyl-(glycyl)-D-alanyl-D-alanine. Glycyl-tRNA(Gly) + Undecaprenyl-diphospho-N-acetylmuramoyl-(N-acetylglucosamine)-L-alanyl-D-isoglutaminyl-L-lysyl-D-alanyl-D-alanine <=> tRNA(Gly) + Undecaprenyl-diphospho-N-acetylmuramoyl-(N-acetylglucosamine)-L-alanyl-D-isoglutaminyl-L-lysyl-(glycyl)-D-alanyl-D-alanine (R08776, EC 2.3.2.16). Catalysed by peptidoglycan pentaglycine glycine transferase (the first glycine): BVH56_00520.
Undecaprenyl-diphospho-N-acetylmuramoyl-(N-acetylglucosamine)-L-alanyl-D-isoglutaminyl-L-lysyl-(glycyl)-D-alanyl-D-alanine <=> Undecaprenyl-diphospho-N-acetylmuramoyl-(N-acetylglucosamine)-L-alanyl-D-isoglutaminyl-L-lysyl-(glycyl)3-D-alanyl-D-alanine. 2 Glycyl-tRNA(Gly) + Undecaprenyl-diphospho-N-acetylmuramoyl-(N-acetylglucosamine)-L-alanyl-D-isoglutaminyl-L-lysyl-(glycyl)-D-alanyl-D-alanine <=> 2 tRNA(Gly) + Undecaprenyl-diphospho-N-acetylmuramoyl-(N-acetylglucosamine)-L-alanyl-D-isoglutaminyl-L-lysyl-(glycyl)3-D-alanyl-D-alanine (R08777, EC 2.3.2.17). Catalysed by peptidoglycan pentaglycine glycine transferase (the second and third glycine): BVH56_04465.
Undecaprenyl-diphospho-N-acetylmuramoyl-(N-acetylglucosamine)-L-alanyl-gamma-D-glutamyl-L-lysyl-(L-alanyl)-D-alanyl-D-alanine <=> Undecaprenyl-diphospho-N-acetylmuramoyl-(N-acetylglucosamine)-L-alanyl-gamma-D-glutamyl-L-lysyl-(L-alanyl-L-alanyl)-D-alanyl-D-alanine. L-Alanyl-tRNA + Undecaprenyl-diphospho-N-acetylmuramoyl-(N-acetylglucosamine)-L-alanyl-gamma-D-glutamyl-L-lysyl-(L-alanyl)-D-alanyl-D-alanine <=> tRNA(Ala) + Undecaprenyl-diphospho-N-acetylmuramoyl-(N-acetylglucosamine)-L-alanyl-gamma-D-glutamyl-L-lysyl-(L-alanyl-L-alanyl)-D-alanyl-D-alanine (R08780, EC 2.3.2.-). Catalysed by alanine adding enzyme: BVH56_00945.
XTP <=> Xanthosine 5'-phosphate. XTP + H2O <=> Xanthosine 5'-phosphate + Diphosphate (R02720, EC 3.6.1.66). Catalysed by XTP/dITP diphosphohydrolase: BVH56_05695.
Pantetheine <=> Pantetheine 4'-phosphate. ATP + Pantetheine <=> ADP + Pantetheine 4'-phosphate (R02971, EC 2.7.1.33). Catalysed by type II pantothenate kinase: BVH56_01310.
3-Mercaptolactate <=> Mercaptopyruvate. 3-Mercaptolactate + NAD+ <=> Mercaptopyruvate + NADH + H+ (R03104, EC 1.1.1.27). Catalysed by L-lactate dehydrogenase: BVH56_01090.
UDP-N-acetylmuramoyl-L-alanine <=> UDP-N-acetylmuramate. ATP + UDP-N-acetylmuramate + L-Alanine <=> ADP + Orthophosphate + UDP-N-acetylmuramoyl-L-alanine (R03193, EC 6.3.2.8). Catalysed by UDP-N-acetylmuramate--alanine ligase: BVH56_06015.
4-Trimethylammoniobutanal <=> 4-Trimethylammoniobutanoate. 4-Trimethylammoniobutanal + NAD+ + H2O <=> 4-Trimethylammoniobutanoate + NADH + H+ (R03283, EC 1.2.1.3). Catalysed by aldehyde dehydrogenase (NAD+): BVH56_00400, BVH56_01200, BVH56_03055.
2',3'-Cyclic AMP <=> 3'-AMP. 2',3'-Cyclic AMP + H2O <=> 3'-AMP (R03537, EC 3.1.4.16). Catalysed by 2',3'-cyclic-nucleotide 2'-phosphodiesterase / 3'-nucleotidase: BVH56_02070; 2',3'-cyclic-nucleotide 2'-phosphodiesterase: BVH56_04805.
3'-AMP <=> Adenosine. 3'-AMP + H2O <=> Adenosine + Orthophosphate (R01562, EC 3.1.3.6). Catalysed by 2',3'-cyclic-nucleotide 2'-phosphodiesterase / 3'-nucleotidase: BVH56_02070.
2',3'-Cyclic UMP <=> 3'-UMP. 2',3'-Cyclic UMP + H2O <=> 3'-UMP (R03538, EC 3.1.4.16). Catalysed by 2',3'-cyclic-nucleotide 2'-phosphodiesterase / 3'-nucleotidase: BVH56_02070; 2',3'-cyclic-nucleotide 2'-phosphodiesterase: BVH56_04805.
3'-UMP <=> Uridine. 3'-UMP + H2O <=> Uridine + Orthophosphate (R01877, EC 3.1.3.6). Catalysed by 2',3'-cyclic-nucleotide 2'-phosphodiesterase / 3'-nucleotidase: BVH56_02070.
Carbamate <=> Carbamoyl phosphate. ATP + Carbamate <=> ADP + Carbamoyl phosphate (R01395, EC 6.3.5.5). Catalysed by carbamoyl-phosphate synthase large subunit: BVH56_05230; carbamoyl-phosphate synthase small subunit: BVH56_05235.
D-Allose 6-phosphate <=> D-Allulose 6-phosphate (R09030, EC 5.3.1.6). Catalysed by ribose 5-phosphate isomerase B: BVH56_01375.
L-Selenocysteine <=> L-Alanine + Hydrogen selenide. L-Selenocysteine + Reduced acceptor <=> Hydrogen selenide + L-Alanine + Acceptor (R03599, EC 4.4.1.16). Catalysed by cysteine desulfurase / selenocysteine lyase: BVH56_06815.
Glutaminyl-tRNA <=> L-Glutamyl-tRNA(Gln). Glutaminyl-tRNA + L-Glutamate + Orthophosphate + ADP <=> L-Glutamyl-tRNA(Gln) + L-Glutamine + ATP + H2O (R03905, EC 6.3.5.7). Catalysed by aspartyl-tRNA(Asn)/glutamyl-tRNA(Gln) amidotransferase subunit A: gatA (BVH56_02045); aspartyl-tRNA(Asn)/glutamyl-tRNA(Gln) amidotransferase subunit B: BVH56_02050; aspartyl-tRNA(Asn)/glutamyl-tRNA(Gln) amidotransferase subunit C: BVH56_02040.
L-Glutamyl-tRNA(Gln) <=> L-Glutamate. ATP + L-Glutamate + tRNA(Gln) <=> AMP + Diphosphate + L-Glutamyl-tRNA(Gln) (R03651, EC 6.1.1.24). Catalysed by nondiscriminating glutamyl-tRNA synthetase: BVH56_08025.
2',3'-Cyclic CMP <=> 3'-CMP. 2',3'-Cyclic CMP + H2O <=> 3'-CMP (R03929, EC 3.1.4.16). Catalysed by 2',3'-cyclic-nucleotide 2'-phosphodiesterase / 3'-nucleotidase: BVH56_02070; 2',3'-cyclic-nucleotide 2'-phosphodiesterase: BVH56_04805.
3'-CMP <=> Cytidine. 3'-CMP + H2O <=> Cytidine + Orthophosphate (R02370, EC 3.1.3.6). Catalysed by 2',3'-cyclic-nucleotide 2'-phosphodiesterase / 3'-nucleotidase: BVH56_02070.
5-Hydroxyindoleacetaldehyde <=> 5-Hydroxyindoleacetate. 5-Hydroxyindoleacetaldehyde + NAD+ + H2O <=> 5-Hydroxyindoleacetate + H+ + NADH (R04903, EC 1.2.1.3). Catalysed by aldehyde dehydrogenase (NAD+): BVH56_00400, BVH56_01200, BVH56_03055.
L-Selenocystathionine <=> Selenohomocysteine. L-Selenocystathionine + H2O <=> Selenohomocysteine + Ammonia + Pyruvate (R04941, EC 4.4.1.13). Catalysed by cysteine-S-conjugate beta-lyase: BVH56_06045.
L-Selenomethionine <=> Selenomethionyl-tRNA(Met). ATP + L-Selenomethionine + tRNA(Met) <=> AMP + Diphosphate + Selenomethionyl-tRNA(Met) (R04773, EC 6.1.1.10). Catalysed by methionyl-tRNA synthetase: BVH56_08535.
2',3'-Cyclic GMP <=> Guanosine 3'-phosphate. 2',3'-Cyclic GMP + H2O <=> Guanosine 3'-phosphate (R05135, EC 3.1.4.16). Catalysed by 2',3'-cyclic-nucleotide 2'-phosphodiesterase / 3'-nucleotidase: BVH56_02070; 2',3'-cyclic-nucleotide 2'-phosphodiesterase: BVH56_04805.
Guanosine 3'-phosphate <=> Guanosine. Guanosine 3'-phosphate + H2O <=> Guanosine + Orthophosphate (R02148, EC 3.1.3.6). Catalysed by 2',3'-cyclic-nucleotide 2'-phosphodiesterase / 3'-nucleotidase: BVH56_02070.
trans-3-Chloroacrylic acid <=> trans-3-Chloroallyl aldehyde. trans-3-Chloroallyl aldehyde + H2O <=> trans-3-Chloroacrylic acid + 2 H+ (R05237, EC 1.2.1.3). Catalysed by aldehyde dehydrogenase (NAD+): BVH56_00400, BVH56_01200, BVH56_03055.
cis-3-Chloroacrylic acid <=> cis-3-Chloroallyl aldehyde. cis-3-Chloroallyl aldehyde + H2O <=> cis-3-Chloroacrylic acid + 2 H+ (R05238, EC 1.2.1.3). Catalysed by aldehyde dehydrogenase (NAD+): BVH56_00400, BVH56_01200, BVH56_03055.
Chloroacetic acid <=> Chloroacetaldehyde. Chloroacetaldehyde + NAD+ + H2O <=> Chloroacetic acid + NADH + H+ (R05286, EC 1.2.1.3). Catalysed by aldehyde dehydrogenase (NAD+): BVH56_00400, BVH56_01200, BVH56_03055.
Chloroacetic acid <=> Glycolate. Chloroacetic acid + H2O <=> Glycolate + Hydrochloric acid (R05287, EC 3.8.1.2). Catalysed by 2-haloacid dehalogenase: BVH56_01045.
4-Chlorocatechol <=> 5-Chloro-2-hydroxymuconic semialdehyde. 4-Chlorocatechol + Oxygen <=> 5-Chloro-2-hydroxymuconic semialdehyde (R05406, EC 1.13.11.2). Catalysed by catechol 2,3-dioxygenase: BVH56_01740, BVH56_07755.
D-Sorbitol <=> Sorbitol 6-phosphate. Protein N(pi)-phospho-L-histidine + D-Sorbitol <=> Protein histidine + Sorbitol 6-phosphate (R05820, EC 2.7.1.198). Catalysed by glucitol/sorbitol PTS system EIIA component: BVH56_03120; glucitol/sorbitol PTS system EIIB component: BVH56_03115; glucitol/sorbitol PTS system EIIC component: srlA (BVH56_03110).
Sorbitol 6-phosphate <=> D-Fructose 6-phosphate. Sorbitol 6-phosphate + NAD+ <=> D-Fructose 6-phosphate + NADH + H+ (R07133, EC 1.1.1.140). Catalysed by sorbitol-6-phosphate 2-dehydrogenase: BVH56_03095.
(R)-Lipoate <=> Lipoyl-AMP. ATP + (R)-Lipoate <=> Diphosphate + Lipoyl-AMP (R07770, EC 6.3.1.20). Catalysed by lipoate---protein ligase: BVH56_01205.
(S)-2-Aminobutanoate <=> 2-Oxobutanoate. (S)-2-Aminobutanoate + 2-Oxoglutarate <=> 2-Oxobutanoate + L-Glutamate (R10991, EC 2.6.1.42). Catalysed by branched-chain amino acid aminotransferase: BVH56_07850.
(R)-Lipoate <=> Enzyme N6-(lipoyl)lysine. ATP + (R)-Lipoate + [Lipoyl-carrier protein]-L-lysine <=> Protein N6-(lipoyl)lysine + AMP + Diphosphate (R11143, EC 6.3.1.20). Catalysed by lipoate---protein ligase: BVH56_01205.
Acyl-[acyl-carrier protein] <=> Acyl phosphate. Acyl-[acyl-carrier protein] + Orthophosphate <=> Acyl phosphate + Acyl-carrier protein (R12240, EC 2.3.1.274). Catalysed by phosphate acyltransferase: BVH56_05090.
(R)-Lipoate <=> Lipoylprotein. ATP + (R)-Lipoate + Glycine cleavage system H <=> Lipoylprotein + AMP + Diphosphate (R12433, EC 6.3.1.20). Catalysed by lipoate---protein ligase: BVH56_01205.
Dihydrolipoate <=> Dihydrolipoyl-AMP. ATP + Dihydrolipoate <=> Dihydrolipoyl-AMP + Diphosphate (R12434). Catalysed by lipoate---protein ligase: BVH56_01205.
Acyl-[acyl-carrier protein] + Malonyl-[acyl-carrier protein] <=> 3-Oxoacyl-[acyl-carrier protein] + CO2 + Acyl-carrier protein (R02768, EC 2.3.1.179). Catalysed by 3-oxoacyl-[acyl-carrier-protein] synthase II: BVH56_06480.

## Other genes on the map
BVH56_01405: F0F1 ATP synthase subunit A [K02108]
BVH56_01415: ATP synthase F0 subunit B [K02109]
BVH56_01410: F0F1 ATP synthase subunit C [K02110]
BVH56_01425: F0F1 ATP synthase subunit alpha [K02111; EC 7.1.2.2, 7.2.2.1]
BVH56_01435: F0F1 ATP synthase subunit beta [K02112; EC 7.1.2.2, 7.2.2.1]
BVH56_01420: ATP synthase F1 subunit delta [K02113]
BVH56_01440: F0F1 ATP synthase subunit epsilon [K02114]
BVH56_01430: F0F1 ATP synthase subunit gamma [K02115]
BVH56_00310: cytochrome C [K02274; EC 7.1.1.9]
BVH56_03000: cytochrome ubiquinol oxidase subunit I [K02274; EC 7.1.1.9]
BVH56_04235: cytochrome C [K02274; EC 7.1.1.9]
BVH56_00305: cytochrome C oxidase subunit II [K02275; EC 7.1.1.9]
BVH56_02995: cytochrome c oxidase subunit II [K02275; EC 7.1.1.9]
BVH56_04240: cytochrome B5 [K02275; EC 7.1.1.9]
BVH56_03005: cytochrome (ubi)quinol oxidase subunit III [K02276; EC 7.1.1.9]
BVH56_03010: cytochrome B6 [K02277; EC 7.1.1.9]
BVH56_02370: hypothetical protein [K02564; EC 3.5.99.6]
BVH56_05990: hypothetical protein [K03693]
BVH56_06675: FAD-dependent oxidoreductase [K03885; EC 1.6.5.9]
BVH56_04110: menaquinol-cytochrome C reductase [K03886; EC 7.1.1.8]
BVH56_04115: cytochrome b6 [K03887; EC 7.1.1.8]
BVH56_04120: cytochrome C oxidase Cbb3 [K03888; EC 7.1.1.8]
BVH56_02010: hypothetical protein [K07260; EC 3.4.17.14]
BVH56_05325: hypothetical protein [K12552; EC 3.4.-.-]
BVH56_03670: hypothetical protein [K12553; EC 3.4.-.-]

## Modules complete in this genome
Cysteine biosynthesis, serine => cysteine (M00021)
Riboflavin biosynthesis, plants and bacteria, GTP => riboflavin/FMN/FAD (M00125)
Tetrahydrofolate biosynthesis, GTP => THF (M00126)
De novo purine biosynthesis, PRPP + glutamine => IMP (M00048)
Adenine ribonucleotide biosynthesis, IMP => ADP,ATP (M00049)
Guanine ribonucleotide biosynthesis, IMP => GDP,GTP (M00050)
Pyrimidine ribonucleotide biosynthesis, UMP => UDP/UTP,CDP/CTP (M00052)
Deoxyribonucleotide biosynthesis, ADP/GDP/CDP/UDP => dATP/dGTP/dCTP/dUTP (M00053)
Citrate cycle, first carbon oxidation, oxaloacetate => 2-oxoglutarate (M00010)
Citrate cycle, second carbon oxidation, 2-oxoglutarate => oxaloacetate (M00011)
Glycolysis, core module involving three-carbon compounds (M00002)
Gluconeogenesis, oxaloacetate => fructose-6P (M00003)
Pentose phosphate pathway (Pentose phosphate cycle) (M00004)
PRPP biosynthesis, ribose-5P => PRPP (M00005)
Pentose phosphate pathway, oxidative phase, glucose-6P => ribulose-5P (M00006)
Glycolysis (Embden-Meyerhof pathway), glucose => pyruvate (M00001)
Pantothenate biosynthesis, valine/L-aspartate => pantothenate (M00119)
Pentose phosphate pathway, non-oxidative phase, fructose-6P => ribose-5P (M00007)
Citrate cycle (TCA cycle, Krebs cycle) (M00009)
Coenzyme A biosynthesis, pantothenate => CoA (M00120)
Cytochrome bc1 complex respiratory unit (M00151)
Cytochrome c oxidase, prokaryotes (M00155)
UDP-Glc biosynthesis, Glc => UDP-Glc (M00549)
Glycine cleavage system (M00621)
F-type ATPase, prokaryotes and chloroplasts (M00157)
Phosphate acetyltransferase-acetate kinase pathway, acetyl-CoA => acetate (M00579)
Fatty acid biosynthesis, initiation (M00082)
Fatty acid biosynthesis, elongation (M00083)
Pyruvate oxidation, pyruvate => acetyl-CoA (M00307)
Lipoic acid biosynthesis, animals and bacteria, octanoyl-ACP => dihydrolipoyl-H => dihydrolipoyl-E2 (M00883)
Molybdenum cofactor biosynthesis, GTP => molybdenum cofactor (M00880)
Proline degradation, proline => glutamate (M00970)
Proline metabolism (M00972)
Heme biosynthesis, bacteria, glutamyl-tRNA => coproporphyrin III => heme (M00926)
UDP-GlcNAc biosynthesis, prokaryotes, Fru-6P => UDP-GlcNAc (M00909)
Pyridoxal phosphate biosynthesis, R5P + glyceraldehyde-3P + glutamine => pyridoxal-P (M00916)
Thiamine salvage pathway, HMP/HET => TMP (M00899)
UDP-MurNAc biosynthesis, Fru-6P => UDP-MurNAc (M00995)
PreQ1 biosynthesis, GTP => 7-Aminomethyl-7-deazaguanine (M00988)
UDP-ManNAcA biosynthesis, UDP-GlcNAc => UDP-ManNAcA (M01014)

## Related pathways
Glycolysis / Gluconeogenesis; Citrate cycle (TCA cycle); Pentose phosphate pathway; Pentose and glucuronate interconversions; Fructose and mannose metabolism; Galactose metabolism; Fatty acid biosynthesis; Ubiquinone and other terpenoid-quinone biosynthesis; Oxidative phosphorylation; Arginine biosynthesis; Purine metabolism; Pyrimidine metabolism; Alanine, aspartate and glutamate metabolism; Glycine, serine and threonine metabolism; Cysteine and methionine metabolism; Valine, leucine and isoleucine degradation; Valine, leucine and isoleucine biosynthesis; Lysine biosynthesis; Lysine degradation; Arginine and proline metabolism; Histidine metabolism; Chlorocyclohexane and chlorobenzene degradation; Benzoate degradation; Tryptophan metabolism; Phenylalanine, tyrosine and tryptophan biosynthesis; beta-Alanine metabolism; Taurine and hypotaurine metabolism; Selenocompound metabolism; Cyanoamino acid metabolism; D-Amino acid metabolism; Glutathione metabolism; Starch and sucrose metabolism; Amino sugar and nucleotide sugar metabolism; Streptomycin biosynthesis; O-Antigen nucleotide sugar biosynthesis; O-Antigen repeat unit biosynthesis; Exopolysaccharide biosynthesis; Peptidoglycan biosynthesis; Teichoic acid biosynthesis; Glycerolipid metabolism; Inositol phosphate metabolism; Glycerophospholipid metabolism; Pyruvate metabolism; Xylene degradation; Chloroalkane and chloroalkene degradation; Glyoxylate and dicarboxylate metabolism; Propanoate metabolism; Butanoate metabolism; C5-Branched dibasic acid metabolism; One carbon pool by folate; Methane metabolism; Carbon fixation by Calvin cycle; Other carbon fixation pathways; Thiamine metabolism; Riboflavin metabolism; Vitamin B6 metabolism; Nicotinate and nicotinamide metabolism; Pantothenate and CoA biosynthesis; Biotin metabolism; Lipoic acid metabolism; Folate biosynthesis; Porphyrin metabolism; Terpenoid backbone biosynthesis; Nitrogen metabolism; Sulfur metabolism
